# Non-homologous end-joining - Bacillus velezensis UCMB5033
KEGG pathway bama03450
Organism: Bacillus velezensis UCMB5033 (Prokaryotes > Bacteria > Bacilli > Bacillus)
Projected from a reference pathway through KEGG orthologs, so not all of it need apply to this organism.
Class: Genetic Information Processing > Replication and repair

[Genes]
ykoV (RBAU_1297): ATP-dependent DNA ligase subunit [K10979]
ykoU (RBAU_1296): ATP-dependent DNA ligase subunit [K01971; EC 6.5.1.1]
